AGORA2 uncultured Clostridium sp ERR1022385: Valine, leucine, and isoleucine metabolism
Organism: uncultured Clostridium sp ERR1022385
18 reactions and 30 genes.

reaction | equation | compartment | EC | gene rule | PMID
23DHMPO: (R)-2,3-Dihydroxy-3-methylpentanoate:NADP+ oxidoreductase | (R)-2,3-Dihydroxy-3-methylpentanoate + NADP+ ⇌ (R)-3-Hydroxy-3-methyl-2-oxopentanoate + H+ + NADPH | cytosol | 1.1.1.86 | uncultured_Clostridium_sp_ERR1022385.RAST.CDS.1241 or uncultured_Clostridium_sp_ERR1022385.RAST.CDS.646 | -
DHAD1: dihydroxy-acid dehydratase (2,3-dihydroxy-3-methylbutanoate) | (R)-2,3-Dihydroxy-3-methylbutanoate → 3-methyl-2-oxobutanoate + H2O | cytosol | 4.2.1.9 | uncultured_Clostridium_sp_ERR1022385.RAST.CDS.3501 or uncultured_Clostridium_sp_ERR1022385.RAST.CDS.1240 or uncultured_Clostridium_sp_ERR1022385.RAST.CDS.4861 | -
3MOBS: 3-methyl-2-oxobutanoate synthase | 3-Carboxy-3-hydroxy-4-methylpentanoate + CoA + H+ ⇌ 3-methyl-2-oxobutanoate + Acetyl-CoA + H2O | cytosol | 2.3.3.13, 4.1.3.12 | uncultured_Clostridium_sp_ERR1022385.RAST.CDS.887 or uncultured_Clostridium_sp_ERR1022385.RAST.CDS.1229 | -
VALTA: Valine Transaminase | 2-Oxoglutarate + L-valine ⇌ 3-methyl-2-oxobutanoate + L-glutamate | cytosol | 2.6.1.42, 2.6.1.6 | uncultured_Clostridium_sp_ERR1022385.RAST.CDS.479 or uncultured_Clostridium_sp_ERR1022385.RAST.CDS.6470 | -
ILETA: Isoleucine Transaminase | 2-Oxoglutarate + L-isoleucine ⇌ 3-methyl-2-oxopentanoate + L-glutamate | cytosol | 2.6.1.42 | uncultured_Clostridium_sp_ERR1022385.RAST.CDS.479 or uncultured_Clostridium_sp_ERR1022385.RAST.CDS.6470 | -
LEUTA: Leucine Transaminase | 2-Oxoglutarate + L-leucine ⇌ 4-methyl-2-oxopentanoate + L-glutamate | cytosol | 2.6.1.42, 2.6.1.6, 2.6.1.67 | uncultured_Clostridium_sp_ERR1022385.RAST.CDS.6470 or uncultured_Clostridium_sp_ERR1022385.RAST.CDS.479 | -
DHAD2: Dihydroxy-acid dehydratase (2,3-dihydroxy-3-methylpentanoate) | (R)-2,3-Dihydroxy-3-methylpentanoate → 3-methyl-2-oxopentanoate + H2O | cytosol | 4.2.1.9 | uncultured_Clostridium_sp_ERR1022385.RAST.CDS.1240 or uncultured_Clostridium_sp_ERR1022385.RAST.CDS.3501 or uncultured_Clostridium_sp_ERR1022385.RAST.CDS.4861 | -
IPMD2: (2R,3S)-3-methylmalate:NAD+ oxidoreductase | D-erythro-3-Methylmalate + NAD+ → 2-Oxobutanoate + CO2 + NADH | cytosol | - | uncultured_Clostridium_sp_ERR1022385.RAST.CDS.1232 or uncultured_Clostridium_sp_ERR1022385.RAST.CDS.3500 | -
ACHBPL: (S)-2-Aceto-2-hydroxybutanoate pyruvate-lyase (carboxylating) | 2-Oxobutanoate + Hydroxy ethyl Thiamin diphosphate ⇌ (S)-2-Aceto-2-hydroxybutanoate + Thiamine diphosphate | cytosol | 2.2.1.6 | (uncultured_Clostridium_sp_ERR1022385.RAST.CDS.645 or uncultured_Clostridium_sp_ERR1022385.RAST.CDS.1242 or uncultured_Clostridium_sp_ERR1022385.RAST.CDS.644) and (uncultured_Clostridium_sp_ERR1022385.RAST.CDS.1243 or uncultured_Clostridium_sp_ERR1022385.RAST.CDS.643 or uncultured_Clostridium_sp_ERR1022385.RAST.CDS.3502) | -
ACLS_a: pyruvatethiamin diphosphate acetaldehydetransferase | H+ + Pyruvate + Thiamine diphosphate → CO2 + Hydroxy ethyl Thiamin diphosphate | cytosol | 2.2.1.6 | (uncultured_Clostridium_sp_ERR1022385.RAST.CDS.3502 or uncultured_Clostridium_sp_ERR1022385.RAST.CDS.643 or uncultured_Clostridium_sp_ERR1022385.RAST.CDS.1243) and (uncultured_Clostridium_sp_ERR1022385.RAST.CDS.1242 or uncultured_Clostridium_sp_ERR1022385.RAST.CDS.644 or uncultured_Clostridium_sp_ERR1022385.RAST.CDS.645) | -
IPMDr: 3-isopropylmalate dehydrogenase (EC 1.1.1.85) | 3-Carboxy-2-hydroxy-4-methylpentanoate + NAD+ ⇌ 3-Carboxy-4-methyl-2-oxopentanoate + H+ + NADH | cytosol | 1.1.1.85 | uncultured_Clostridium_sp_ERR1022385.RAST.CDS.3500 or uncultured_Clostridium_sp_ERR1022385.RAST.CDS.1232 | -
IPPMIa: 3-isopropylmalate dehydratase | 3-Carboxy-2-hydroxy-4-methylpentanoate ⇌ 2-Isopropylmaleate + H2O | cytosol | 4.2.1.33 | (uncultured_Clostridium_sp_ERR1022385.RAST.CDS.669 or uncultured_Clostridium_sp_ERR1022385.RAST.CDS.1231) or ((uncultured_Clostridium_sp_ERR1022385.RAST.CDS.668 or uncultured_Clostridium_sp_ERR1022385.RAST.CDS.1230) and (uncultured_Clostridium_sp_ERR1022385.RAST.CDS.669 or uncultured_Clostridium_sp_ERR1022385.RAST.CDS.1231)) or (uncultured_Clostridium_sp_ERR1022385.RAST.CDS.668 or uncultured_Clostridium_sp_ERR1022385.RAST.CDS.1230) | -
IPPMIb: 2-isopropylmalate hydratase | 2-Isopropylmaleate + H2O ⇌ 3-Carboxy-3-hydroxy-4-methylpentanoate | cytosol | 4.2.1.33 | (uncultured_Clostridium_sp_ERR1022385.RAST.CDS.669 or uncultured_Clostridium_sp_ERR1022385.RAST.CDS.1231) or ((uncultured_Clostridium_sp_ERR1022385.RAST.CDS.1231 or uncultured_Clostridium_sp_ERR1022385.RAST.CDS.669) and (uncultured_Clostridium_sp_ERR1022385.RAST.CDS.668 or uncultured_Clostridium_sp_ERR1022385.RAST.CDS.1230)) or (uncultured_Clostridium_sp_ERR1022385.RAST.CDS.1230 or uncultured_Clostridium_sp_ERR1022385.RAST.CDS.668) | -
KARA1: ketol-acid reductoisomerase (2,3-dihydroxy-3-methylbutanoate) | (R)-2,3-Dihydroxy-3-methylbutanoate + NADP+ ⇌ (S)-2-Acetolactate + H+ + NADPH | cytosol | 1.1.1.86 | uncultured_Clostridium_sp_ERR1022385.RAST.CDS.1241 or uncultured_Clostridium_sp_ERR1022385.RAST.CDS.646 | -
KARA3: ketol-acid reductoisomerase (2,3-dihydroxy-3-methylbutanoate) | (R)-2,3-Dihydroxy-3-methylbutanoate + NADP+ ⇌ 2-Oxo-3-hydroxyisovalerate + H+ + NADPH | cytosol | 1.1.1.86 | uncultured_Clostridium_sp_ERR1022385.RAST.CDS.646 or uncultured_Clostridium_sp_ERR1022385.RAST.CDS.1241 | -
MACCOAT: 2-Methylacetyl-CoA thiolase | 2-methylacetoacetyl-CoA(4-) + CoA → Acetyl-CoA + Propanoyl-CoA | cytosol | 2.3.1.16 | uncultured_Clostridium_sp_ERR1022385.RAST.CDS.6694 or uncultured_Clostridium_sp_ERR1022385.RAST.CDS.494 or uncultured_Clostridium_sp_ERR1022385.RAST.CDS.3862 | -
MMCD: Methylmalonyl Coenzyme A Decarboxylase | H+ + (S)-methylmalonyl-CoA(5-) → CO2 + Propanoyl-CoA | cytosol | 4.1.1.9 | uncultured_Clostridium_sp_ERR1022385.RAST.CDS.1023 or (uncultured_Clostridium_sp_ERR1022385.RAST.CDS.1024 or uncultured_Clostridium_sp_ERR1022385.RAST.CDS.6724 or uncultured_Clostridium_sp_ERR1022385.RAST.CDS.6722 or uncultured_Clostridium_sp_ERR1022385.RAST.CDS.1020) | -
MMSAD2: methylmalonate-semialdehyde dehydrogenase (propanol) | CoA + NAD+ + Propanal → H+ + NADH + Propanoyl-CoA | cytosol | 1.2.1.27 | uncultured_Clostridium_sp_ERR1022385.RAST.CDS.6433 | -

Genes: uncultured_Clostridium_sp_ERR1022385.RAST.CDS.1241, uncultured_Clostridium_sp_ERR1022385.RAST.CDS.646, uncultured_Clostridium_sp_ERR1022385.RAST.CDS.887, uncultured_Clostridium_sp_ERR1022385.RAST.CDS.1229, uncultured_Clostridium_sp_ERR1022385.RAST.CDS.645, uncultured_Clostridium_sp_ERR1022385.RAST.CDS.1242, uncultured_Clostridium_sp_ERR1022385.RAST.CDS.644, uncultured_Clostridium_sp_ERR1022385.RAST.CDS.1243, uncultured_Clostridium_sp_ERR1022385.RAST.CDS.643, uncultured_Clostridium_sp_ERR1022385.RAST.CDS.3502, uncultured_Clostridium_sp_ERR1022385.RAST.CDS.3501, uncultured_Clostridium_sp_ERR1022385.RAST.CDS.1240, uncultured_Clostridium_sp_ERR1022385.RAST.CDS.4861, uncultured_Clostridium_sp_ERR1022385.RAST.CDS.479, uncultured_Clostridium_sp_ERR1022385.RAST.CDS.6470, uncultured_Clostridium_sp_ERR1022385.RAST.CDS.1232, uncultured_Clostridium_sp_ERR1022385.RAST.CDS.3500, uncultured_Clostridium_sp_ERR1022385.RAST.CDS.669, uncultured_Clostridium_sp_ERR1022385.RAST.CDS.1231, uncultured_Clostridium_sp_ERR1022385.RAST.CDS.668, uncultured_Clostridium_sp_ERR1022385.RAST.CDS.1230, uncultured_Clostridium_sp_ERR1022385.RAST.CDS.6694, uncultured_Clostridium_sp_ERR1022385.RAST.CDS.494, uncultured_Clostridium_sp_ERR1022385.RAST.CDS.3862, uncultured_Clostridium_sp_ERR1022385.RAST.CDS.1023, uncultured_Clostridium_sp_ERR1022385.RAST.CDS.1024, uncultured_Clostridium_sp_ERR1022385.RAST.CDS.6724, uncultured_Clostridium_sp_ERR1022385.RAST.CDS.6722, uncultured_Clostridium_sp_ERR1022385.RAST.CDS.1020, uncultured_Clostridium_sp_ERR1022385.RAST.CDS.6433